E3R09 (sirno/niche_expansion_data): Butanoate metabolism
Organism: an organism or community that the file does not name
3 reactions and 4 genes.
The model file names no subsystems; reactions are grouped by the subsystem or pathway that their identifiers have in BiGG, VMH, KEGG or MetaCyc, so a group may be only a fragment of its pathway.

reaction | equation | compartment | EC | gene rule | PMID
ACTD: Acetoin dehydrogenase | Nicotinamide adenine dinucleotide + R Acetoin => H+ + Nicotinamide adenine dinucleotide - reduced + Diacetyl | cytosol | 1.1.1.303 | SEED_fig_6666666_289261_peg_2367 | -
ACTDa: Acetoin dehydrogenase | Nicotinamide adenine dinucleotide phosphate + R Acetoin => H+ + Nicotinamide adenine dinucleotide phosphate - reduced + Diacetyl | cytosol | - | SEED_fig_6666666_289261_peg_2367 | -
HCO3E: HCO3 equilibration reaction | CO2 + H2O <=> H+ + Bicarbonate | cytosol | 4.2.1.1 | SEED_fig_6666666_289261_peg_3164 or SEED_fig_6666666_289261_peg_3166 or SEED_fig_6666666_289261_peg_3167 (can also be spontaneous) | -